One subsystem of Gut microbiome atlas model msp_0092, a genome-scale metabolic model of Sutterella wadsworthensis 1 (metagenomic species pangenome msp_0092): 3 reactions.
The model file names no subsystems; reactions are grouped by the subsystem or pathway that their identifiers have in BiGG, VMH, KEGG or MetaCyc, so a group may be only a fragment of its pathway.

1. beta-Aminopropion aldehyde:NAD+ oxidoreductase, EC 1.2.1.3
   H2O + NAD + 3-Aminopropanal => NADH + 2 H+ + beta-Alanine  (cytosol)

2. 3-Hydroxypropionyl-CoA hydro-lyase, EC 4.2.1.17
   3-Hydroxypropanoyl-CoA <=> H2O + Acrylyl-CoA  (cytosol)

3. Propanoyl-CoA:(acceptor) 2,3-oxidoreductase, EC 1.3.99.3
   Acrylyl-CoA + FADH2 => FAD + Propionyl-CoA  (cytosol)

Subsystem: beta-Alanine metabolism